Model Exported from COBRA Toolbox (emilpaulitz/PCM): ABA precursors
Organism: an organism or community that the file does not name
5 reactions and 3 genes.

1. violaxanthin-neoxanthin isomerase (epoxide-opening), EC 5.3.99.9
   Violaxanthin ⇌ neoxanthin  (chloroplast)

2. rxn04758, EC 1.14.15.24
   neoxanthin ⇌ 9'-cis-Neoxanthin  (chloroplast)
   Genes: lcl_JAAGAX010000006.1_prot_KAF2312235.1_1933 or lcl_JAAGAX010000011.1_prot_KAF2297858.1_973

3. 9'-cis-Neoxanthin:9-cis-epoxycarotenoid dioxygenase, EC 1.13.11.51
   O2, oxygen + 9'-cis-Neoxanthin ⇌ Xanthoxin + C25-Allenic-apo-aldehyde  (chloroplast)
   Genes: lcl_JAAGAX010000005.1_prot_KAF2314480.1_1077

4. Xanthoxin transporter, precursor for ABA production
   Xanthoxin [chloroplast] → Xanthoxin [cytosol]

Boundary reactions, chloroplast, leaves the system: C25-Allenic-apo-aldehyde.

Genes: lcl_JAAGAX010000006.1_prot_KAF2312235.1_1933, lcl_JAAGAX010000011.1_prot_KAF2297858.1_973, lcl_JAAGAX010000005.1_prot_KAF2314480.1_1077